One subsystem of AGORA2 Streptococcus infantis ATCC 700779, a genome-scale metabolic model of Streptococcus infantis ATCC 700779, version 2.01: 5 reactions and 4 genes.

reaction | equation | compartment | EC | gene rule | PMID
Chloramphenicol Microbiota nitroreduction | Chloramphenicol + H+ + NADPH ⇌ H2O + NADP+ + Nitrosochloramphenicol | cytosol | - | 889204.3.1026.peg | -
Clonazepam Microbiota nitroreduction | Clonazepam + 3 H+ + 3 NADPH ⇌ 7-Aminoclonazepam + 2 H2O + 3 NADP+ | cytosol | - | 889204.3.1026.peg | -
Cytidine Deaminase (Gemcitabine) | Gemcitabine + H2O + H+ → 2,2-Difluorodeoxyuridine + Ammonium | cytosol | - | 889204.3.1739.peg | -
B-Galactosidase (Lactulose), Extracellular | H2O + Lactulose → D-Fructose + D-Galactose | extracellular space | - | 889204.3.1131_8.peg or 889204.3.97_8.peg | -
Nitrazepam Microbiota nitroreduction | 3 H+ + 3 NADPH + Nitrazepam, Benzalin, Neozepam ⇌ 7-Amino Nitrozepam + 2 H2O + 3 NADP+ | cytosol | - | 889204.3.1026.peg | -

Genes: 889204.3.1026.peg, 889204.3.1739.peg, 889204.3.1131_8.peg, 889204.3.97_8.peg

Subsystem: Drug metabolism